Pathway: Degradation of aromatic compounds - Paenibacillus sp. Cedars
KEGG pathway pacu01220
Organism: Paenibacillus sp. Cedars (Prokaryotes > Bacteria > Bacilli > Paenibacillus)
Genes are placed on KEGG's reference pathway by orthology. The organism may not use every step.
Only part of this genome's gene assignments is listed here.
Class: Pathway map

Reactions:
  Catechol => 2-Hydroxymuconate semialdehyde. Catechol + Oxygen <=> 2-Hydroxymuconate semialdehyde (R00816, EC 1.13.11.2). Catalysed by catechol 2,3-dioxygenase: B9D94_05540.
  4-Methylcatechol => 2-Hydroxy-5-methyl-cis,cis-muconic semialdehyde. 4-Methylcatechol + Oxygen <=> 2-Hydroxy-5-methyl-cis,cis-muconic semialdehyde (R05295, EC 1.13.11.2). Catalysed by catechol 2,3-dioxygenase: B9D94_05540.
  2,3-Dihydroxytoluene => 2-Hydroxy-6-keto-2,4-heptadienoate. 2,3-Dihydroxytoluene + Oxygen <=> 2-Hydroxy-6-keto-2,4-heptadienoate (R04089, EC 1.13.11.2). Catalysed by catechol 2,3-dioxygenase: B9D94_05540.
  3-Vinylcatechol => 2-Hydroxy-6-oxoocta-2,4,7-trienoate. 3-Vinylcatechol + Oxygen <=> 2-Hydroxy-6-oxoocta-2,4,7-trienoate (R05404, EC 1.13.11.2). Catalysed by catechol 2,3-dioxygenase: B9D94_05540.
